One subsystem of GCA_002222615.2 (dienerlab/2026_strain_course), a genome-scale metabolic model of an organism or community that the file does not name: 4 reactions and 5 genes.

1. Carbon-dioxide:ammonia ligase (ADP-forming,carbamate-phosphorylating), EC 6.3.4.16
   CO2 + H2O + 2 ATP + NH3 → 3 H+ + 2 ADP + Phosphate + Carbamoylphosphate  (cytosol)
   Genes: CP022412_2_1187 or CP022412_2_2811

2. L-Citrulline:L-aspartate ligase (AMP-forming), EC 6.3.4.5
   ATP + L-Aspartate + Citrulline → 2 H+ + AMP + PPi + L-Argininosuccinate  (cytosol)
   Genes: CP022412_2_1119

3. 2-(Nomega-L-arginino)succinate arginine-lyase (fumarate-forming), EC 4.3.2.1
   L-Argininosuccinate ⇌ Fumarate + L-Arginine  (cytosol)
   Genes: CP022412_2_1085

4. rxn07456, EC 6.3.5.5
   2 ATP + H2CO3 + NH3 → 2 H+ + 2 ADP + Phosphate + Carbamoylphosphate  (cytosol)
   Genes: (CP022412_2_1187 or CP022412_2_2811) and CP022412_2_2812

Subsystem: urea cycle